One subsystem of SRR9220250.asm1 (Gibbons-Lab/2021_microbiome_course_data), a genome-scale metabolic model of an organism or community that the file does not name: 3 reactions and 5 genes.
The model file names no subsystems; reactions are grouped by the subsystem or pathway that their identifiers have in BiGG, VMH, KEGG or MetaCyc, so a group may be only a fragment of its pathway.

- H2O + Indole 3 acetaldehyde + NAD+ -> 2 H+ + Indole 3 acetate + NADH in the cytosol. Aldehyde dehydrogenase (indole-3-acetaldehyde, NAD) (EC 1.2.1.3), encoded by k141_90_131. Rhea 30867, 30868; KEGG R02678; MetaNetX MNXR95744.
- 2 Oxoadipate + CoA + NAD+ -> CO2 + Glutaryl-CoA mitochondria + NADH in the cytosol. ODH2E, no gene assigned.
- 2-Oxoglutarate + L-Tryptophan <-> L-Glutamate + Indolepyruvate in the cytosol. Tryptophan transaminase (EC 2.6.1.27), encoded by k141_17_29 or k141_26_20 or k141_89_21 or k141_90_150. Rhea 14093, 14094; KEGG R00684; MetaNetX MNXR104947.

Genes: k141_90_131, k141_17_29, k141_26_20, k141_89_21, k141_90_150

Subsystem: Tryptophan metabolism